AGORA2 Escherichia coli KTE38: Benzoate degradation
Organism: Escherichia coli KTE38
3 reactions and 2 genes.

- CoA + 3-Oxoadipyl-CoA -> Acetyl-CoA + Succinyl-CoA in the cytosol. 3-oxoadipyl-CoA thiolase (EC 2.3.1.174), no gene assigned.
- cis-1,2-dihydroxycyclohexa-3,5-diene-1-carboxylate + NAD+ -> Catechol + CO2 + H+ + NADH in the cytosol. 1,2-dihydrodihydroxybenzoate dehydrogenase (EC 1.3.1.25), encoded by WP_000347633.1.
- Benzoylformate + H+ <-> Benzaldehyde + CO2 in the cytosol. benzoylformate carboxy-lyase, encoded by WG7_RS10760.

Genes: WP_000347633.1, WG7_RS10760